Cardiolipin Biosynthesis CL(14:0/18:1(9Z)/20:0/20:4(5Z,8Z,11Z,14Z)) (SMP0096794, PW097817)

Organism: Drosophila melanogaster
Category: Metabolite Pathway / Metabolic

Description:
Cardiolipin (CL) is an important component of the inner mitochondrial membrane where it constitutes about 20% of the total lipid composition. It is essential for the optimal function of numerous enzymes that are involved in mitochondrial energy metabolism (Wikipedia). Cardiolipin biosynthesis occurs mainly in the mitochondria, but there also exists an alternative synthesis route for CDP-diacylglycerol that takes place in the endoplasmic reticulum. This second route may supplement this pathway. All membrane-localized enzymes are coloured dark green in the image. First, dihydroxyacetone phosphate (or glycerone phosphate) from glycolysis is used by the cytosolic enzyme glycerol-3-phosphate dehydrogenase [NAD(+)] to synthesize sn-glycerol 3-phosphate. Second, the mitochondrial outer membrane enzyme glycerol-3-phosphate acyltransferase esterifies an acyl-group to the sn-1 position of sn-glycerol 3-phosphate to form 1-acyl-sn-glycerol 3-phosphate (lysophosphatidic acid or LPA). Third, the enzyme 1-acyl-sn-glycerol-3-phosphate acyltransferase converts LPA into phosphatidic acid (PA or 1,2-diacyl-sn-glycerol 3-phosphate) by esterifying an acyl-group to the sn-2 position of the glycerol backbone. PA is then transferred to the inner mitochondrial membrane to continue cardiolipin synthesis. Fourth, magnesium-dependent phosphatidate cytidylyltransferase catalyzes the conversion of PA into CDP-diacylglycerol. Fifth, CDP-diacylglycerol--glycerol-3-phosphate 3-phosphatidyltransferase synthesizes phosphatidylglycerophosphate (PGP). Sixth, phosphatidylglycerophosphatase and protein-tyrosine phosphatase dephosphorylates PGP to form phosphatidylglycerol (PG). Last, cardiolipin synthase catalyzes the synthesis of cardiolipin by transferring a phosphatidyl group from a second CDP-diacylglycerol to PG. It requires a divalent metal cation cofactor.

Reactions:
1. NADH + Dihydroxyacetone phosphate + Hydrogen Ion => NAD + Glycerol 3-phosphate; enzyme: Glycerol-3-phosphate dehydrogenase [NAD(+)], cytoplasmic (Gpdh)
2. Tetradecanoyl-CoA + Glycerol 3-phosphate => Coenzyme A + LPA(14:0/0:0); enzyme: BcDNA.GH07066 (mino)
3. Oleoyl-CoA + LPA(14:0/0:0) => Coenzyme A + PA(14:0/18:1(9Z)); enzyme: 1-acyl-sn-glycerol-3-phosphate acyltransferase (Agpat1)
4. Transport: PA(14:0/18:1(9Z)) [Mitochondrial Outer Membrane] => PA(14:0/18:1(9Z)) [Mitochondrial Inner Membrane]
5. Cytidine triphosphate + PA(14:0/18:1(9Z)) => CDP-DG(14:0/18:1(9Z)) + Pyrophosphate; enzyme: Phosphatidate cytidylyltransferase (CdsA-RA); EC 2.7.7.41
6. CDP-DG(14:0/18:1(9Z)) + Glycerol 3-phosphate => Cytidine monophosphate + PGP(14:0/18:1(9Z)); enzyme: CDP-diacylglycerol--glycerol-3-phosphate 3-phosphatidyltransferase (PL D); EC 2.7.8.5
7. Water + PGP(14:0/18:1(9Z)) => PG(14:0/18:1(9Z)) + Phosphate; enzyme: Phosphatidylglycerophosphatase and protein-tyrosine phosphatase 1 (PTPMT1)
8. PG(14:0/18:1(9Z)) + CDP-DG(20:0/20:4(5Z,8Z,11Z,14Z)) => Cytidine monophosphate + CL(14:0/18:1(9Z)/20:0/20:4(5Z,8Z,11Z,14Z)); enzyme: Probable cardiolipin synthase (CMP-forming) (CLS)

Linked pathways:
Glycolysis via Dihydroxyacetone phosphate

Proteins:
Phosphatidate cytidylyltransferase (CdsA-RA, B6IDT4); BcDNA.GH07066 (mino, Q9Y137); 1-acyl-sn-glycerol-3-phosphate acyltransferase (Agpat1, Q9VYJ4); Glycerol-3-phosphate dehydrogenase [NAD(+)], cytoplasmic (Gpdh, Q9VML0); CDP-diacylglycerol--glycerol-3-phosphate 3-phosphatidyltransferase (PL D, Q9VE36); Phosphatidylglycerophosphatase and protein-tyrosine phosphatase 1 (PTPMT1, Q9VCI6); Probable cardiolipin synthase (CMP-forming) (CLS, Q9VBN4)

Metabolites:
CDP-DG(14:0/18:1(9Z)); CDP-DG(20:0/20:4(5Z,8Z,11Z,14Z)); CL(14:0/18:1(9Z)/20:0/20:4(5Z,8Z,11Z,14Z)); Coenzyme A; Cytidine monophosphate; Cytidine triphosphate; Dihydroxyacetone phosphate; Glycerol 3-phosphate; Hydrogen Ion; LPA(14:0/0:0); NAD; NADH; Oleoyl-CoA; PA(14:0/18:1(9Z)); PG(14:0/18:1(9Z)); PGP(14:0/18:1(9Z)); Phosphate; Pyrophosphate; Tetradecanoyl-CoA; Water

References:
PMID 21676256, PMID 22409430, PMID 21985965, PMID 10731132, PMID 12537568, PMID 12537572